Cysteine and methionine metabolism in Haemophilus influenzae Rd KW20
Subsystem of KBase model GCF_000027305.1, a genome-scale metabolic model of Haemophilus influenzae Rd KW20. It holds 12 reactions and 9 genes.
The model file names no subsystems; reactions are grouped by the subsystem or pathway that their identifiers have in BiGG, VMH, KEGG or MetaCyc, so a group may be only a fragment of its pathway.

1. acetyl-CoA:L-serine O-acetyltransferase, EC 2.3.1.30
   Acetyl-CoA + L-Serine => CoA + O-Acetyl-L-serine  (cytosol)
   Genes: HI0606

2. O3-acetyl-L-serine:hydrogen-sulfide 2-amino-2-carboxyethyltransferase, EC 2.5.1.47, 2.5.1.65
   H2S + O-Acetyl-L-serine => Acetate + L-Cysteine  (cytosol)
   Genes: HI1103

3. O-Acetyl-L-homoserine succinate-lyase (adding cysteine), EC 2.5.1.48
   L-Cysteine + O-Acetyl-L-homoserine <=> Acetate + H+ + Cystathionine  (cytosol)
   Genes: HI0086

4. L-Cysteine hydrogen-sulfide-lyase (deaminating; pyruvate-forming), EC 4.1.99.1, 4.4.1.1, 4.4.1.28
   H2O + L-Cysteine => NH3 + Pyruvate + H+ + H2S  (cytosol)
   Genes: HI0122

5. Methylthioadenosine methylthioribohydrolase, EC 3.2.2.16, 3.2.2.9
   H2O + 5-Methylthioadenosine <=> Adenine + 5-Methylthio-D-ribose  (cytosol)
   Genes: HI1216

6. S-Adenosyl-L-homocysteine homocysteinylribohydrolase, EC 3.2.2.9
   H2O + S-Adenosyl-homocysteine <=> Adenine + S-Ribosylhomocysteine  (cytosol)
   Genes: HI1216

7. 5-Methyltetrahydropteroyltri-L-glutamate:L-homocysteine S-methyltransferase, EC 2.1.1.14
   Homocysteine + 5-Methyltetrahydropteroyltri-L-glutamate <=> L-Methionine + Tetrahydropteroyltri-L-glutamate  (cytosol)
   Genes: HI1702

8. ATP:L-methionine S-adenosyltransferase, EC 2.5.1.6
   H2O + ATP + L-Methionine => Phosphate + PPi + S-Adenosyl-L-methionine + H+  (cytosol)
   Genes: HI1172

9. L-methionine:oxidized-thioredoxin S-oxidoreductase, EC 1.8.4.13, 1.8.4.14
   H2O + L-Methionine + trdox <=> L-Methionine S-oxide + trdrd  (cytosol)
   Genes: HI1455

10. O-Succinyl-L-homoserine succinate-lyase (deaminating; 2-oxobutanoate-forming), EC 2.5.1.48, 4.3.1.-
   H2O + O-Succinyl-L-homoserine => NH3 + Succinate + H+ + 2-Oxobutyrate  (cytosol)
   Genes: HI0086

11. Acetyl-CoA:L-homoserine O-acetyltransferase, EC 2.3.1.31
   Acetyl-CoA + L-Homoserine => CoA + O-Acetyl-L-homoserine  (cytosol)
   Genes: HI1263

12. 5-Methyltetrahydrofolate:L-homocysteine S-methyltransferase, EC 2.1.1.13
   Homocysteine + 5-Methyltetrahydrofolate => L-Methionine + Tetrahydrofolate  (cytosol)